One subsystem of AGORA2 Salmonella enterica subsp enterica serovar Typhimurium str STm2, a genome-scale metabolic model of Salmonella enterica subsp enterica serovar Typhimurium str STm2, version 2.01: 14 reactions and 22 genes.

1. 4-amino-5-hydroxymethyl-2-methylpyrimidine synthetase
   5-amino-1-(5-phospho-D-ribosyl)imidazole + H2O -> 4-Amino-5-hydroxymethyl-2-methylpyrimidine + glycolaldehyde + 0.5 O2 + phosphate  (cytosol)
   Genes: B572_RS23985

2. hydroxymethylpyrimidine kinase (ATP), EC 2.7.1.49
   4-Amino-5-hydroxymethyl-2-methylpyrimidine + ATP -> 4-Amino-2-methyl-5-phosphomethylpyrimidine + ADP + H+  (cytosol)
   Genes: B572_RS09835

3. phosphomethylpyrimidine kinase, EC 2.7.4.7
   4-Amino-2-methyl-5-phosphomethylpyrimidine + ATP -> 2-Methyl-4-amino-5-hydroxymethylpyrimidine diphosphate + ADP  (cytosol)
   Genes: 1218144.3.2293_18.peg

4. thiamine-phosphate diphosphorylase, EC 2.5.1.3
   2-Methyl-4-amino-5-hydroxymethylpyrimidine diphosphate + 4-Methyl-5-(2-phosphoethyl)-thiazole + H+ -> Diphosphate + Thiamin monophosphate  (cytosol)
   Genes: B572_RS23990

5. thiamine-phosphate kinase, EC 2.7.4.16
   ATP + Thiamin monophosphate -> ADP + Thiamine diphosphate  (cytosol)
   Genes: B572_RS01765 or WP_000752138.1

6. Thiamine-phosphate diphosphorylase
   2-Methyl-4-amino-5-hydroxymethylpyrimidine diphosphate + 4-Methyl-5-[2-(phosphonooxy)ethyl]-1,3-thiazole-2-carboxylate + 2 H+ <-> CO2 + Diphosphate + Thiamin monophosphate  (cytosol)
   Genes: 1218144.3.4277_5.peg

7. 4-amino-2-methyl-5-phosphomethylpyrimidine synthetase
   5-amino-1-(5-phospho-D-ribosyl)imidazole + H2O + NAD+ -> 4-Amino-2-methyl-5-phosphomethylpyrimidine + 2 Formate + 3 H+ + NADH  (cytosol)

8. 4-amino-2-methyl-5-phosphomethylpyrimidine synthetase
   5-amino-1-(5-phospho-D-ribosyl)imidazole + S-Adenosyl-L-methionine -> 4-Amino-2-methyl-5-phosphomethylpyrimidine + carbon monoxide + 5-Deoxyadenosine + Formate + 2 H+ + L-methionine  (cytosol)
   Genes: 1218144.3.4278_16.peg

9. tRNA uracil 4-sulfurtransferase
   Adenylyl-[ThiS protein] + S-sulfanylcysteine-[IscS protein] + NADPH <-> AMP + HS-[IscS protein] + NADP+ + Thiocarboxy-[ThiS protein]  (cytosol)
   Genes: 1218144.3.475_21.peg

10. Thiazole synthase
   1-deoxy-D-xylulose 5-phosphate + Iminoglycine + Thiocarboxy-[ThiS protein] <-> 2-[(2R,5Z)-2-Carboxy-4-methylthiazol-5(2H)-ylidene]ethyl phosphate + 2 H2O + H+ + [ThiS protein]  (cytosol)
   Genes: 1218144.3.4274.peg

11. thiazole phosphate synthesis
   ATP + L-cysteine + 1-deoxy-D-xylulose 5-phosphate + L-tyrosine -> 4-Hydroxy-benzyl alcohol + 4-Methyl-5-(2-phosphoethyl)-thiazole + L-alanine + AMP + CO2 + H2O + H+ + Diphosphate  (cytosol)
   Genes: (WP_001166831.1 or B572_RS24000) and B572_RS24005 and unknown genes and WP_000143859.1 and B572_RS23995

12. thiamine kinase, EC 2.7.1.89
   ATP + Thiamin -> ADP + H+ + Thiamin monophosphate  (cytosol)
   Genes: (B572_RS19105 or WP_001257342.1) or WP_015690902.1

13. thiaminase, EC 3.5.99.2
   H2O + Thiamin -> 4-Amino-5-hydroxymethyl-2-methylpyrimidine + 4-Methyl-5-(2-hydroxyethyl)-thiazole + H+  (cytosol)
   Genes: WP_001237059.1 or B572_RS00370

14. hydroxyethylthiazole kinase, EC 2.7.1.50
   4-Methyl-5-(2-hydroxyethyl)-thiazole + ATP -> 4-Methyl-5-(2-phosphoethyl)-thiazole + ADP + H+  (cytosol)
   Genes: B572_RS09840 or WP_001182156.1

Genes: B572_RS23985, 1218144.3.4278_16.peg, 1218144.3.4274.peg, B572_RS09840, WP_001182156.1, B572_RS09835, 1218144.3.2293_18.peg, 1218144.3.475_21.peg, WP_001166831.1, B572_RS24000, B572_RS24005, WP_000143859.1, B572_RS23995, B572_RS19105, WP_001257342.1, WP_015690902.1, WP_001237059.1, B572_RS00370, B572_RS01765, WP_000752138.1, B572_RS23990, 1218144.3.4277_5.peg

Subsystem: Thiamine metabolism